One subsystem of AGORA 1.03 Ureibacillus thermosphaericus str. Thermo-BF, a genome-scale metabolic model of Ureibacillus thermosphaericus str. Thermo-BF: 22 reactions and 22 genes.

- S-Adenosyl-L-homocysteine + H2O ⇌ Adenosine + L-homocysteine in the cytosol. Adenosylhomocysteinase, encoded by g.24961.CDS.1212 or g.24961.CDS.913.
- O-Acetyl-L-homoserine + Reduced thioredoxin + thiosulfate(2-) ⇌ acetate + H+ + L-homocysteine + Sulfite + Oxidized thioredoxin in the cytosol. O-Acetyl-L-homoserine acetate-lyase, encoded by 1160707.3.peg.893.
- O-Acetyl-L-serine + Reduced thioredoxin + thiosulfate(2-) ⇌ acetate + L-cysteine + H+ + Sulfite + Oxidized thioredoxin in the cytosol. cysteine synthase (Thiosulfate), encoded by 1160707.3.peg.1083 or 1160707.3.peg.1998.
- O-Acetyl-L-homoserine + L-cysteine → acetate + L-cystathionine + H+ in the cytosol. O-Acetyl-L-homoserine succinate-lyase (adding cysteine) (EC 2.5.1.48), encoded by 1160707.3.peg.1271.
- L-cystathionine + H2O → L-homocysteine + Ammonium + pyruvate in the cytosol. cystathionine b-lyase (EC 4.4.1.8), encoded by 1160707.3.peg.2627.
- 5-Methyltetrahydrofolate + L-homocysteine → H+ + L-methionine + 5,6,7,8-Tetrahydrofolate in the cytosol. Methionine Synthase (EC 2.1.1.13), encoded by 1160707.3.peg.2105.
- ATP + H2O + L-methionine → S-Adenosyl-L-methionine + phosphate + Diphosphate in the cytosol. Methionine Adenosyltransferase (EC 2.5.1.6), encoded by g.24961.CDS.664.
- L-cysteine + O-Succinyl-L-homoserine ⇌ L-cystathionine + H+ + Succinate in the cytosol. O-succinylhomoserine lyase reversible, encoded by 1160707.3.peg.1271.
- H2O + O-Succinyl-L-homoserine ⇌ 2-Oxobutanoate + H+ + Ammonium + Succinate in the cytosol. O-succinylhomoserine lyase (elimination), reversible (EC 2.5.1.48, 4.2.99.9, 4.3.1), encoded by g.24961.CDS.1982.
- 3 H2O + Hydrogen sulfide + 3 NADP+ ⇌ 5 H+ + 3 NADPH + Sulfite in the cytosol. sulfite reductase (NADPH2) (EC 1.8.1.2), encoded by g.24961.CDS.640 and g.24961.CDS.236.
- S-Adenosyl-L-homocysteine + H2O ⇌ Adenine + S-Ribosyl-L-homocysteine in the cytosol. S-adenosylhomocysteine nucleosidase reversible (EC 3.2.2.9), encoded by g.24961.CDS.1483 and g.24961.CDS.1483.
- S-Ribosyl-L-homocysteine → 4,5-dihydroxy-2,3-pentanedione + L-homocysteine in the cytosol. S-ribosylhomocysteine cleavage enzyme (EC 4.4.1.21), encoded by g.24961.CDS.1716.
- Acetyl-CoA + L-homoserine ⇌ O-Acetyl-L-homoserine + CoA in the cytosol. homoserine O-trans-acetylase (EC 2.3.1.31), encoded by g.24961.CDS.452.
- O-Acetyl-L-homoserine + Hydrogen sulfide → acetate + H+ + L-homocysteine in the cytosol. O-acetylhomoserine (thiol)-lyase (EC 2.5.1.49), encoded by 1160707.3.peg.893.
- L-homoserine + Succinyl-CoA → CoA + O-Succinyl-L-homoserine in the cytosol. homoserine O-succinyltransferase (EC 2.3.1.46), encoded by 1160707.3.peg.1296.
- Hydrogen sulfide + O-Succinyl-L-homoserine → H+ + L-homocysteine + Succinate in the cytosol. O-succinylhomoserine lyase (H2S), irreversible (EC 2.5.1.-, 2.5.1.48), encoded by 1160707.3.peg.1271.
- hydrogen cyanide + 3-mercaptopyruvate → H+ + pyruvate + thiocyanate in the cytosol. 3-Mercaptopyruvate Sulfurtransferase (EC 2.8.1.2), encoded by g.24961.CDS.1380.
- Phosphoadenosine phosphosulfate + Reduced thioredoxin → 2 H+ + adenosine 3,5-bismonophosphate(4-) + Sulfite + Oxidized thioredoxin in the cytosol. RE3009C, encoded by g.24961.CDS.2060 and g.24961.CDS.2060.
- Acetyl-CoA + L-serine → O-Acetyl-L-serine + CoA in the cytosol. Serine acetyltransferase (EC 2.3.1.30), encoded by 1160707.3.peg.634.
- O-Acetyl-L-serine + Hydrogen sulfide → acetate + L-cysteine + H+ in the cytosol. cysteine synthase (EC 2.5.1.47, 2.5.1.65), encoded by 1160707.3.peg.1083 or 1160707.3.peg.1998.
- 2-keto-4-methylthiobutyrate + L-glutamate(1-) → 2-Oxoglutarate + L-methionine in the cytosol. 2-keto-4-methylthiobutyrate transamination (EC 2.6.1.5, 2.6.1.57), encoded by g.24961.CDS.416.
- L-serine → Ammonium + pyruvate in the cytosol. L-Serine Ammonia-Lyase Ec:4.3.1.17, encoded by g.24961.CDS.343 and g.24961.CDS.559.

Subsystem: Methionine and cysteine metabolism